One subsystem of 1391_or_mb1_mdr_rdr_dp_mb2_lib_bz_fix (JorgeAEP/JorgeEspejel_MasterThesis), a genome-scale metabolic model of an organism or community that the file does not name: 16 reactions and 19 genes.
The model file names no subsystems; reactions are grouped by the subsystem or pathway that their identifiers have in BiGG, VMH, KEGG or MetaCyc, so a group may be only a fragment of its pathway.

1. Aspartate kinase, EC 2.7.2.4
   L-Aspartate + ATP <-> 4-Phospho-L-aspartate + ADP  (cytosol)
   Genes: OHNHND_00613 or OHNHND_02663

2. Aspartate-semialdehyde dehydrogenase, EC 1.2.1.11
   L-Aspartate 4-semialdehyde + NADP+ + Phosphate <-> 4-Phospho-L-aspartate + H+ + NADPH  (cytosol)
   Genes: OHNHND_01337

3. L-allo-threonine dehydrogenase, EC 1.1.1.381
   L-Allo-threonine + NADP+ <-> L-2-Amino-3-oxobutanoate + H+ + NADPH  (cytosol)
   Genes: OHNHND_00750 or OHNHND_04350

4. Homoserine dehydrogenase (NADPH), EC 1.1.1.3
   L-Homoserine + NADP+ <-> L-Aspartate 4-semialdehyde + H+ + NADPH  (cytosol)
   Genes: OHNHND_02663

5. Dihydrodipicolinate synthase
   L-Aspartate 4-semialdehyde + Pyruvate -> 2,3-Dihydrodipicolinate + 2 H2O + H+  (cytosol)
   Genes: OHNHND_02793

6. Dihydrodipicolinate reductase (NADPH), EC 1.3.1.26
   2,3-Dihydrodipicolinate + H+ + NADPH -> NADP+ + 2,3,4,5-Tetrahydrodipicolinate  (cytosol)
   Genes: OHNHND_00190

7. Tetrahydrodipicolinate succinylase, EC 2.3.1.117
   H2O + Succinyl-CoA + 2,3,4,5-Tetrahydrodipicolinate -> CoA + N-Succinyl-2-L-amino-6-oxoheptanedioate  (cytosol)
   Genes: OHNHND_02590 or OHNHND_04811

8. Succinyldiaminopimelate transaminase, EC 2.6.1.17
   2-Oxoglutarate + N-Succinyl-LL-2,6-diaminoheptanedioate <-> L-Glutamate + N-Succinyl-2-L-amino-6-oxoheptanedioate  (cytosol)
   Genes: OHNHND_00593 or OHNHND_04471

9. Homoserine kinase, EC 2.7.1.39
   ATP + L-Homoserine -> ADP + H+ + O-Phospho-L-homoserine  (cytosol)
   Genes: OHNHND_02662

10. Threonine synthase, EC 4.2.3.1
   H2O + O-Phospho-L-homoserine -> Phosphate + L-Threonine  (cytosol)
   Genes: OHNHND_02661

11. Threonine aldolase, EC 4.1.2.48, 4.1.2.5
   L-Threonine -> Acetaldehyde + Glycine  (cytosol)
   Genes: OHNHND_02621 or OHNHND_02857

12. Succinyl-diaminopimelate desuccinylase, EC 3.5.1.18
   H2O + N-Succinyl-LL-2,6-diaminoheptanedioate -> LL-2,6-Diaminoheptanedioate + Succinate  (cytosol)

13. Diaminopimelate epimerase, EC 5.1.1.7
   LL-2,6-Diaminoheptanedioate <-> Meso-2,6-Diaminoheptanedioate  (cytosol)
   Genes: OHNHND_04903

14. Diaminopimelate decarboxylase, EC 4.1.1.20
   Meso-2,6-Diaminoheptanedioate + H+ -> CO2 + L-Lysine  (cytosol)
   Genes: OHNHND_02203 or OHNHND_03442

15. Lysine decarboxylase, EC 4.1.1.18
   H+ + L-Lysine -> 1,5-Diaminopentane + CO2  (cytosol)
   Genes: OHNHND_04373

16. L-allo-Threonine Aldolase
   L-Allo-threonine -> Acetaldehyde + Glycine  (cytosol)
   Genes: OHNHND_02621 or OHNHND_02857

Subsystem: Threonine and Lysine Metabolism